Pathway: Metabolic pathways - Microcaecilia unicolor (part 7 of 14)
KEGG pathway muo01100
Organism: Microcaecilia unicolor (Eukaryotes > Animals > Amphibians > Gymnophiona)
Derived from the reference map by orthology, which does not show that the pathway is active here.

[Further reactions]
* 2-Oxoglutarate <=> L-Glutamate. L-Glutamate + NADP+ + H2O <=> 2-Oxoglutarate + Ammonia + NADPH + H+ (R00248, EC 1.4.1.3). Catalysed by glutamate dehydrogenase (NAD(P)+): GLUD1 (115470270).
* D-Erythrose 4-phosphate + Glycerone phosphate <=> Sedoheptulose 1,7-bisphosphate. Sedoheptulose 1,7-bisphosphate <=> Glycerone phosphate + D-Erythrose 4-phosphate (R01829, EC 4.1.2.13). Catalysed by fructose-bisphosphate aldolase, class I: ALDOA, ALDOB, ALDOC.
* Isopentenyl phosphate <=> Isopentenyl diphosphate. ATP + Isopentenyl phosphate <=> ADP + Isopentenyl diphosphate (R10093, EC 2.7.4.26). Catalysed by isopentenyl phosphate kinase: 115481930.
* 3-Methyl-2-oxobutanoic acid <=> L-Valine. L-Valine + 2-Oxoglutarate <=> 3-Methyl-2-oxobutanoic acid + L-Glutamate (R01214, EC 2.6.1.42). Catalysed by branched-chain amino acid aminotransferase: BCAT2, BCAT1.
* (S)-3-Methyl-2-oxopentanoic acid <=> L-Isoleucine. L-Isoleucine + 2-Oxoglutarate <=> (S)-3-Methyl-2-oxopentanoic acid + L-Glutamate (R02199, EC 2.6.1.42). Catalysed by branched-chain amino acid aminotransferase: BCAT2, BCAT1.
* D-Glycerate <=> 2-Phospho-D-glycerate. D-Glycerate + ATP <=> 2-Phospho-D-glycerate + ADP (R08572, EC 2.7.1.165). Catalysed by glycerate 2-kinase: GLYCTK (115471606).
* L-Glutamate <=> L-Glutamyl-tRNA(Glu). tRNA(Glu) + L-Glutamate + ATP <=> L-Glutamyl-tRNA(Glu) + Diphosphate + AMP (R05578, EC 6.1.1.17). Catalysed by glutamyl-tRNA synthetase: EARS2 (115476018); bifunctional glutamyl/prolyl-tRNA synthetase: EPRS1 (115465502).
* Malonyl-[acp] methyl ester <=> 3-Ketoglutaryl-[acp] methyl ester. Malonyl-[acp] methyl ester + Malonyl-[acyl-carrier protein] <=> 3-Ketoglutaryl-[acp] methyl ester + CO2 + Acyl-carrier protein (R10115, EC 2.3.1.179). Catalysed by 3-oxoacyl-[acyl-carrier-protein] synthase II: 115459117, OXSM.
* Glutaryl-[acp] methyl ester <=> 3-Ketopimeloyl-[acp] methyl ester. Glutaryl-[acp] methyl ester + Malonyl-[acyl-carrier protein] <=> 3-Ketopimeloyl-[acp] methyl ester + CO2 + Acyl-carrier protein (R10119, EC 2.3.1.179). Catalysed by 3-oxoacyl-[acyl-carrier-protein] synthase II: 115459117, OXSM.
* Dodecanoyl-[acyl-carrier protein] <=> Dodecanoic acid. Dodecanoyl-[acyl-carrier protein] + H2O <=> Acyl-carrier protein + Dodecanoic acid (R04014, EC 3.1.2.21). Catalysed by medium-chain acyl-[acyl-carrier-protein] hydrolase: 115460090, 115468269.
* Uridine <=> alpha-D-Ribose 1-phosphate. Uridine + Orthophosphate <=> Uracil + alpha-D-Ribose 1-phosphate (R01876, EC 2.4.2.3). Catalysed by uridine phosphorylase: UPP1 (115474138).
* Riboflavin <=> FMN. ATP + Riboflavin <=> ADP + FMN (R00549, EC 2.7.1.26). Catalysed by riboflavin kinase: RFK (115463321).
* FMN <=> FAD. ATP + FMN <=> Diphosphate + FAD (R00161, EC 2.7.7.2). Catalysed by FAD synthetase: FLAD1 (115458063).
* 5-Methoxy-2-methyl-3-(all-trans-polyprenyl)benzene-1,4-diol <=> 3-Demethylubiquinol. 5-Methoxy-2-methyl-3-(all-trans-polyprenyl)benzene-1,4-diol + Reduced acceptor + Oxygen <=> 3-Demethylubiquinol + Acceptor + H2O (R12067, EC 1.14.99.60). Catalysed by 3-demethoxyubiquinol 3-hydroxylase: 115476092, 115476715.
* L-Cystathionine <=> L-Homocysteine. L-Cystathionine + H2O <=> L-Homocysteine + Ammonia + Pyruvate (R01286, EC 4.4.1.13). Catalysed by kynurenine---oxoglutarate transaminase / cysteine-S-conjugate beta-lyase / glutamine---phenylpyruvate transaminase: KYAT3 (115472064), 115473161.
* L-Homocysteine <=> L-Methionine. 5-Methyltetrahydrofolate + L-Homocysteine <=> Tetrahydrofolate + L-Methionine (R00946, EC 2.1.1.13). Catalysed by 5-methyltetrahydrofolate--homocysteine methyltransferase: MTR (115465787).
* Cob(II)yrinate a,c diamide <=> Adenosyl cobyrinate a,c diamide. 2 ATP + 2 Cob(II)yrinate a,c diamide + [Reduced NADPH---hemoprotein reductase] <=> 2 Triphosphate + 2 Adenosyl cobyrinate a,c diamide + [Oxidized NADPH---hemoprotein reductase] (R12184, EC 2.5.1.17). Catalysed by cob(I)alamin adenosyltransferase: MMAB (115481062).
* 5-Carboxy-2-pentenoyl-CoA <=> (3S)-3-Hydroxyadipyl-CoA. 5-Carboxy-2-pentenoyl-CoA + H2O <=> (3S)-3-Hydroxyadipyl-CoA (R06942, EC 4.2.1.17). Catalysed by enoyl-CoA hydratase: ECHS1; enoyl-CoA hydratase / 3-hydroxyacyl-CoA dehydrogenase / 3,2-trans-enoyl-CoA isomerase: EHHADH; enoyl-CoA hydratase / long-chain 3-hydroxyacyl-CoA dehydrogenase: 115467008.
* (3S)-3-Hydroxyadipyl-CoA <=> 3-Oxoadipyl-CoA. (3S)-3-Hydroxyadipyl-CoA + NAD+ <=> 3-Oxoadipyl-CoA + NADH + H+ (R06941, EC 1.1.1.35). Catalysed by 3-hydroxyacyl-CoA dehydrogenase: HADH; enoyl-CoA hydratase / 3-hydroxyacyl-CoA dehydrogenase / 3,2-trans-enoyl-CoA isomerase: EHHADH.
* D-Fructose 6-phosphate <=> D-Mannose 6-phosphate. D-Mannose 6-phosphate <=> D-Fructose 6-phosphate (R00772, EC 5.3.1.8). Catalysed by mannose-6-phosphate isomerase: MPI (115457140).
* L-Galactose <=> L-Galactono-1,4-lactone. L-Galactose + NAD+ <=> L-Galactono-1,4-lactone + NADH + H+ (R07675, EC 1.1.1.122). Catalysed by D-threo-aldose 1-dehydrogenase: HSD17B14 (115466538).
* Oxaloacetate <=> L-Aspartate. L-Aspartate + 2-Oxoglutarate <=> Oxaloacetate + L-Glutamate (R00355, EC 2.6.1.1). Catalysed by aspartate aminotransferase, cytoplasmic: GOT1L1, GOT1; aspartate aminotransferase, mitochondrial: GOT2.
* Pyruvate <=> L-Alanine. L-Alanine + 2-Oxoglutarate <=> Pyruvate + L-Glutamate (R00258, EC 2.6.1.2). Catalysed by alanine transaminase: GPT2 (115470823), GPT (115481195), 115481229.
* L-Glutamate <=> N-Acetyl-L-glutamate. Acetyl-CoA + L-Glutamate <=> CoA + N-Acetyl-L-glutamate (R00259, EC 2.3.1.1). Catalysed by N-acetylglutamate synthase: NAGS (115482179).
* 7,8-Dihydroneopterin 3'-triphosphate <=> 6-Carboxy-5,6,7,8-tetrahydropterin. 7,8-Dihydroneopterin 3'-triphosphate + H2O <=> 6-Carboxy-5,6,7,8-tetrahydropterin + Acetaldehyde + Triphosphate (R09959, EC 4.1.2.50). Catalysed by 6-pyruvoyltetrahydropterin/6-carboxytetrahydropterin synthase: PTS.
* Acetate <=> Acetyl-CoA. ATP + Acetate + CoA <=> AMP + Diphosphate + Acetyl-CoA (R00235, EC 6.2.1.1). Catalysed by acetyl-CoA synthetase: ACSS1 (115465642), ACSS2 (115476215), 115476782.
* 2-Oxo-3-hydroxy-4-phosphobutanoate <=> O-Phospho-4-hydroxy-L-threonine. O-Phospho-4-hydroxy-L-threonine + 2-Oxoglutarate <=> 2-Oxo-3-hydroxy-4-phosphobutanoate + L-Glutamate (R05085, EC 2.6.1.52). Catalysed by phosphoserine aminotransferase: PSAT1.
* Pyridoxine phosphate <=> Pyridoxal phosphate. Pyridoxine phosphate + Oxygen <=> Hydrogen peroxide + Pyridoxal phosphate (R00278, EC 1.4.3.5). Catalysed by pyridoxamine 5'-phosphate oxidase: PNPO (115482140).
* Thiamin monophosphate <=> Thiamine. Thiamin monophosphate + H2O <=> Thiamine + Orthophosphate (R02135, EC 3.1.3.1, 3.1.3.2). Catalysed by alkaline phosphatase: 115456609, 115458687, 115479234, 115482572; low molecular weight phosphotyrosine protein phosphatase: 115464799, 115467181.
* Thiamine <=> Thiamin diphosphate. ATP + Thiamine <=> AMP + Thiamin diphosphate (R00619, EC 2.7.6.2). Catalysed by thiamine pyrophosphokinase: TPK1 (115470497).
* L-Tryptophan <=> Tryptamine. L-Tryptophan <=> Tryptamine + CO2 (R00685, EC 4.1.1.105, 4.1.1.28). Catalysed by aromatic-L-amino-acid/L-tryptophan decarboxylase: DDC.
* 2-trans,6-trans-Farnesal <=> Farnesoic acid. 2-trans,6-trans-Farnesal + NAD+ + H2O <=> Farnesoic acid + NADH + H+ (R08146, EC 1.2.1.3). Catalysed by aldehyde dehydrogenase (NAD+): ALDH16A1, 115479552, 115479553, 115479717, ALDH3A2.
* L-Threonine <=> 2-Oxobutanoate. L-Threonine <=> 2-Oxobutanoate + Ammonia (R00996, EC 4.3.1.19). Catalysed by L-serine/L-threonine ammonia-lyase: 115480443.
* L-Cystathionine <=> L-Cysteine. L-Cystathionine + H2O <=> L-Cysteine + Ammonia + 2-Oxobutanoate (R01001, EC 4.4.1.1). Catalysed by cystathionine gamma-lyase: CTH (115472000).
* L-Tyrosine <=> Tyramine. L-Tyrosine <=> Tyramine + CO2 (R00736, EC 4.1.1.28). Catalysed by aromatic-L-amino-acid/L-tryptophan decarboxylase: DDC.
* Ammonia <=> L-Glutamine. ATP + L-Glutamate + Ammonia <=> ADP + Orthophosphate + L-Glutamine (R00253, EC 6.3.1.2). Catalysed by glutamine synthetase: 115472713, 115473324, 115473325.
* (2R)-3-Sulfolactate <=> 3-Sulfopyruvate. (2R)-3-Sulfolactate + NAD+ <=> 3-Sulfopyruvate + NADH + H+ (R07136, EC 1.1.1.37). Catalysed by malate dehydrogenase: MDH1; malate dehydrogenase: MDH2.
* N-Acetylornithine <=> L-Ornithine. N-Acetylornithine + H2O <=> Acetate + L-Ornithine (R00669, EC 3.5.1.14). Catalysed by aminoacylase: ACY1 (115471917).
* L-Aspartate <=> beta-Alanine. L-Aspartate <=> beta-Alanine + CO2 (R00489, EC 4.1.1.11, 4.1.1.15). Catalysed by glutamate decarboxylase: GAD2, 115470195, GAD1; sulfinoalanine decarboxylase / aspartate 1-decarboxylase: CSAD (115466729), GADL1 (115471933).
* Acetoacetate <=> (R)-3-Hydroxybutanoate. (R)-3-Hydroxybutanoate + NAD+ <=> Acetoacetate + NADH + H+ (R01361, EC 1.1.1.30). Catalysed by 3-hydroxybutyrate dehydrogenase: BDH1 (115478946), 115478989.
* Sarcosine <=> Glycine. Sarcosine + H2O + Oxygen <=> Glycine + Formaldehyde + Hydrogen peroxide (R00610, EC 1.5.3.1). Catalysed by sarcosine oxidase / L-pipecolate oxidase: PIPOX (115456622).
* L-Serine <=> Pyruvate. L-Serine <=> Pyruvate + Ammonia (R00220, EC 4.3.1.17, 4.3.1.19). Catalysed by L-serine/L-threonine ammonia-lyase: 115480443.
* Spermine <=> 3-Aminopropanal. Spermine + Oxygen + H2O <=> Spermidine + 3-Aminopropanal + Hydrogen peroxide (R09076, EC 1.5.3.16). Catalysed by spermine oxidase: SMOX (115461291).
* 3-Aminopropanal <=> beta-Alanine. 3-Aminopropanal + NAD+ + H2O <=> beta-Alanine + NADH + H+ (R00904, EC 1.2.1.3, 1.2.1.5). Catalysed by aldehyde dehydrogenase (NAD+): ALDH16A1, 115479552, 115479553, 115479717, ALDH3A2; aldehyde dehydrogenase (NAD(P)+): 115480105, ALDH3B1 (115482665); aldehyde dehydrogenase family 9 member A1: ALDH9A1; aldehyde dehydrogenase family 7 member A1: ALDH7A1.
* dTDP-glucose <=> dTDP-4-oxo-6-deoxy-D-glucose. dTDP-glucose <=> dTDP-4-oxo-6-deoxy-D-glucose + H2O (R06513, EC 4.2.1.46). Catalysed by dTDP-glucose 4,6-dehydratase: TGDS (115469089).
* N-Acetyl-alpha-D-galactosamine 1-phosphate <=> UDP-N-acetyl-D-galactosamine. UTP + N-Acetyl-alpha-D-galactosamine 1-phosphate <=> Diphosphate + UDP-N-acetyl-D-galactosamine (R10183, EC 2.7.7.83). Catalysed by UDP-N-acetylglucosamine/UDP-N-acetylgalactosamine diphosphorylase: UAP1, UAP1L1.
* Glycerone <=> Glycerone phosphate. ATP + Glycerone <=> ADP + Glycerone phosphate (R01011, EC 2.7.1.29). Catalysed by triose/dihydroxyacetone kinase / FAD-AMP lyase (cyclizing): TKFC (115468958).
* (S)-Malate <=> Pyruvate + CO2. (S)-Malate + NADP+ <=> Pyruvate + CO2 + NADPH + H+ (R00216, EC 1.1.1.40). Catalysed by malate dehydrogenase (oxaloacetate-decarboxylating)(NADP+): ME1 (115464814), ME3 (115468434).
* Sulfate <=> Adenylyl sulfate. ATP + Sulfate <=> Diphosphate + Adenylyl sulfate (R00529, EC 2.7.7.4). Catalysed by 3'-phosphoadenosine 5'-phosphosulfate synthase: PAPSS1 (115461164), PAPSS2 (115470138).
* Adenylyl sulfate <=> 3'-Phosphoadenylyl sulfate. ATP + Adenylyl sulfate <=> ADP + 3'-Phosphoadenylyl sulfate (R00509, EC 2.7.1.25). Catalysed by 3'-phosphoadenosine 5'-phosphosulfate synthase: PAPSS1, PAPSS2.
* [Lipoyl-carrier protein E2]-N6-octanoyl-L-lysine <=> Enzyme N6-(dihydrolipoyl)lysine. [Lipoyl-carrier protein E2]-N6-octanoyl-L-lysine + [Fe-S] cluster scaffold protein carrying a [4Fe-4S]2+ cluster + 2 S-Adenosyl-L-methionine + 2 Reduced [2Fe-2S] ferredoxin + 8 H+ <=> Enzyme N6-(dihydrolipoyl)lysine + [Fe-S] cluster scaffold protein + 2 Hydrogen sulfide + 4 Fe2+ + 2 L-Methionine + 2 5'-Deoxyadenosine + 2 Oxidized [2Fe-2S] ferredoxin (R12423, EC 2.8.1.8). Catalysed by lipoyl synthase: LIAS.
* 2,5-Dioxopentanoate <=> 2-Oxoglutarate. 2,5-Dioxopentanoate + NADP+ + H2O <=> 2-Oxoglutarate + NADPH + H+ (R00264, EC 1.2.1.3). Catalysed by aldehyde dehydrogenase (NAD+): ALDH16A1, 115479552, 115479553, 115479717, ALDH3A2.
* Phenylpyruvate <=> L-Phenylalanine. L-Phenylalanine + 2-Oxoglutarate <=> Phenylpyruvate + L-Glutamate (R00694, EC 2.6.1.1, 2.6.1.5). Catalysed by tyrosine aminotransferase: TAT; aspartate aminotransferase, cytoplasmic: GOT1L1, GOT1; aspartate aminotransferase, mitochondrial: GOT2.
* alpha-D-Glucose 6-phosphate <=> D-Glucose 1-phosphate. D-Glucose 1-phosphate <=> alpha-D-Glucose 6-phosphate (R00959, EC 5.4.2.2). Catalysed by phosphoglucomutase: PGM1; phosphoglucomutase / phosphopentomutase: 115461465, 115461467.
* L-Glutamate 5-semialdehyde <=> L-Glutamate. L-Glutamate 5-semialdehyde + NADP+ + H2O <=> L-Glutamate + NADPH + H+ (R13148, EC 1.2.1.88). Catalysed by 1-pyrroline-5-carboxylate dehydrogenase: ALDH4A1 (115456888).
* D-Mannose 6-phosphate <=> 3-Deoxy-D-glycero-D-galacto-non-2-ulopyranosonate 9-phosphate. Phosphoenolpyruvate + D-Mannose 6-phosphate + H2O <=> 3-Deoxy-D-glycero-D-galacto-non-2-ulopyranosonate 9-phosphate + Orthophosphate (R11439, EC 2.5.1.132). Catalysed by sialic acid synthase: 115459142, 115463653.
* 3-Deoxy-D-glycero-D-galacto-non-2-ulopyranosonate <=> CMP-3-deoxy-D-glycero-D-galacto-non-2-ulopyranosonate. CTP + 3-Deoxy-D-glycero-D-galacto-non-2-ulopyranosonate <=> Diphosphate + CMP-3-deoxy-D-glycero-D-galacto-non-2-ulopyranosonate (R11441, EC 2.7.7.92). Catalysed by N-acylneuraminate/3-deoxy-D-glycero-D-galacto-nononate cytidylyltransferase: CMAS.
* UDP-glucuronate <=> UDP-D-xylose. UDP-glucuronate <=> UDP-D-xylose + CO2 (R01384, EC 4.1.1.35). Catalysed by UDP-glucuronate decarboxylase: UXS1 (115469130).
* N-Acetyl-D-glucosamine <=> N-Acetyl-D-glucosamine 6-phosphate. ATP + N-Acetyl-D-glucosamine <=> ADP + N-Acetyl-D-glucosamine 6-phosphate (R01201, EC 2.7.1.59). Catalysed by N-acetylglucosamine kinase: NAGK (115461264).
* L-Ornithine <=> Putrescine. L-Ornithine <=> Putrescine + CO2 (R00670, EC 4.1.1.17). Catalysed by ornithine decarboxylase: ODC1 (115467146).
* Lc3Cer <=> Paragloboside. UDP-D-galactose + Lc3Cer <=> UDP + Paragloboside (R05977, EC 2.4.1.275, 2.4.1.-). Catalysed by beta-1,4-galactosyltransferase 1: B4GALT1; beta-1,4-galactosyltransferase 2: 115471760, 115472011; beta-1,4-galactosyltransferase 3: B4GALT3, 115470619, 115475544; beta-1,4-galactosyltransferase 4: B4GALT4 (115470620).
* Hexadecanoic acid <=> Palmitoyl-CoA. ATP + Hexadecanoic acid + CoA <=> AMP + Palmitoyl-CoA + Diphosphate (R01280, EC 6.2.1.3). Catalysed by long-chain-fatty-acid---CoA ligase: 115461577, 115462200, ACSL5 (115469937), ACSL4 (115475171), ACSL6 (115476315), ACSL3 (115478578); long-chain-fatty-acid---CoA ligase: ACSBG1 (115461616), 115462790, 115462795, 115462797, 115462798, ACSBG2 (115479846).
* Ubiquinone + NADH + H+ => Ubiquinol + NAD+. Ubiquinone + NADH + H+ + 4 H+ <=> Ubiquinol + NAD+ + 4 H+ (R11945, EC 7.1.1.2). Catalysed by NADH-ubiquinone oxidoreductase chain 1: ND1 (18490108); NADH-ubiquinone oxidoreductase chain 2: ND2 (18490089); NADH-ubiquinone oxidoreductase chain 3: ND3 (18490112); NADH-ubiquinone oxidoreductase chain 4: ND4 (18490113); NADH-ubiquinone oxidoreductase chain 4L: ND4L (18490102); NADH-ubiquinone oxidoreductase chain 5: ND5 (18490117); NADH-ubiquinone oxidoreductase chain 6: ND6 (18490103); NADH dehydrogenase (ubiquinone) Fe-S protein 1: NDUFS1 (115474969); NADH dehydrogenase (ubiquinone) Fe-S protein 2: NDUFS2 (115457965); NADH dehydrogenase (ubiquinone) Fe-S protein 3: NDUFS3 (115468857); NADH dehydrogenase (ubiquinone) Fe-S protein 7: NDUFS7 (115479446); NADH dehydrogenase (ubiquinone) Fe-S protein 8: NDUFS8 (115482675); NADH dehydrogenase (ubiquinone) flavoprotein 1: NDUFV1 (115482592); NADH dehydrogenase (ubiquinone) flavoprotein 2: NDUFV2 (115476792).
* Ubiquinone + Succinate <=> Ubiquinol + Fumarate (R13223, EC 1.3.5.1). Catalysed by succinate dehydrogenase (ubiquinone) flavoprotein subunit: SDHA; succinate dehydrogenase (ubiquinone) iron-sulfur subunit: SDHB.
* D-Ribose 5-phosphate <=> 5-Phospho-alpha-D-ribose 1-diphosphate. ATP + D-Ribose 5-phosphate <=> AMP + 5-Phospho-alpha-D-ribose 1-diphosphate (R01049, EC 2.7.6.1). Catalysed by ribose-phosphate pyrophosphokinase: PRPS2 (115469190), PRPS1 (115474003).
* (Glc)3 (GlcNAc)2 (Man)9 (PP-Dol)1 + Protein asparagine <=> Dolichyl diphosphate + (Glc)3 (GlcNAc)2 (Man)9 (Asn)1. Protein asparagine + G00008 <=> Dolichyl diphosphate + G00009 (R05976, EC 2.4.99.18). Catalysed by dolichyl-diphosphooligosaccharide---protein glycosyltransferase subunit 4: OST4 (115465138); dolichyl-diphosphooligosaccharide---protein glycosyltransferase: STT3B (115471957), STT3A (115481532); dolichyl-diphosphooligosaccharide---protein glycosyltransferase subunit 1 (ribophorin I): RPN1 (115472032); dolichyl-diphosphooligosaccharide---protein glycosyltransferase subunit 2 (ribophorin II): RPN2 (115475972); dolichyl-diphosphooligosaccharide---protein glycosyltransferase subunit DAD1/OST2: 115457789, 115457791; dolichyl-diphosphooligosaccharide---protein glycosyltransferase subunit DDOST/WBP1: DDOST (115456817).
* ADP + Orthophosphate <=> ATP + H2O. ATP + H2O <=> ADP + Orthophosphate (R00086, EC 3.6.1.15, 3.6.1.5, 3.6.1.-). Catalysed by adenosinetriphosphatase: ENTPD2 (115472676); apyrase: ENTPD3 (115460201), ENTPD1 (115470052), 115472397, ENTPD8 (115472398); nucleoside-triphosphatase: NTPCR (115466704).
* Malonyl-[acyl-carrier protein] + Hexadecanoyl-[acp] <=> 3-Oxostearoyl-[acp]. Hexadecanoyl-[acp] + Malonyl-[acyl-carrier protein] <=> 3-Oxostearoyl-[acp] + Acyl-carrier protein + CO2 (R07762, EC 2.3.1.179, 2.3.1.199). Catalysed by 3-oxoacyl-[acyl-carrier-protein] synthase II: 115459117, OXSM; elongation of very long chain fatty acids protein 6: ELOVL6 (115461196), 115470328.
* Octanoyl-[acp] <=> Octanoic acid. Octanoyl-[acp] + H2O <=> Acyl-carrier protein + Octanoic acid (R08157, EC 3.1.2.21). Catalysed by medium-chain acyl-[acyl-carrier-protein] hydrolase: 115460090, 115468269.
* Decanoyl-[acp] <=> Decanoic acid. Decanoyl-[acp] + H2O <=> Acyl-carrier protein + Decanoic acid (R08158, EC 3.1.2.21). Catalysed by medium-chain acyl-[acyl-carrier-protein] hydrolase: 115460090, 115468269.
* Tetradecanoyl-[acp] <=> Tetradecanoic acid. Tetradecanoyl-[acp] + H2O <=> Acyl-carrier protein + Tetradecanoic acid (R08159, EC 3.1.2.14). Catalysed by fatty acid synthase, animal type: FASN.
* Hexadecanoyl-[acp] <=> Hexadecanoic acid. Hexadecanoyl-[acp] + H2O <=> Acyl-carrier protein + Hexadecanoic acid (R01706, EC 2.3.1.85). Catalysed by fatty acid synthase, animal type: FASN.
* Hexadecanoic acid <=> Palmitoyl-CoA. Palmitoyl-CoA + H2O <=> CoA + Hexadecanoic acid (R01274, EC 3.1.2.2, 3.1.2.22). Catalysed by acyl-coenzyme A thioesterase 1/2/4: 115477527, 115477528; palmitoyl-protein thioesterase: PPT2 (115466202), PPT1 (115479772); acyl-coenzyme A thioesterase 7: ACOT7 (115456674).
* Palmitoyl-CoA + Retinol <=> CoA + Retinyl palmitate (R02367, EC 2.3.1.76). Catalysed by diacylglycerol O-acyltransferase 1: 115466157, DGAT1.
* Links Retinyl palmitate and Hexadecanoic acid + Retinol. Retinyl palmitate + H2O <=> Retinol + Hexadecanoic acid (R02368, EC 3.1.1.-). Catalysed by patatin-like phospholipase domain-containing protein 4: PNPLA4 (115469210).
* Retinol <=> Retinal. Retinol + NAD+ <=> Retinal + NADH + H+ (R02124, EC 1.1.1.1, 1.1.1.105). Catalysed by S-(hydroxymethyl)glutathione dehydrogenase / alcohol dehydrogenase: 115459494, 115462522; alcohol dehydrogenase 1/7: 115461128, 115461129, 115461130, 115461131, 115461133; alcohol dehydrogenase 4: 115461126, 115461127; all-trans-retinol dehydrogenase (NAD+): SDR16C5 (115477625); dehydrogenase/reductase SDR family member 7C: DHRS7C (115478901).
* Retinal <=> beta-Carotene. beta-Carotene + Oxygen <=> 2 Retinal (R00032, EC 1.13.11.63). Catalysed by beta-carotene 15,15'-dioxygenase: BCO1 (115469898).
* Retinal <=> Retinoate. Retinal + NAD+ + H2O <=> Retinoate + NADH + H+ (R02123, EC 1.2.1.36). Catalysed by retinal dehydrogenase: ALDH1A2 (115459022), ALDH1A3 (115459911), ALDH1A1 (115463403).
* Retinoate <=> all-trans-4-Hydroxyretinoic acid. Retinoate + [Reduced NADPH---hemoprotein reductase] + Oxygen <=> all-trans-4-Hydroxyretinoic acid + [Oxidized NADPH---hemoprotein reductase] + H2O (R08392, EC 1.14.14.1, 1.14.14.-). Catalysed by cytochrome P450 family 3 subfamily A: 115476721, 115476722; cytochrome P450 family 26 subfamily A: CYP26A1 (115471128); cytochrome P450 family 26 subfamily B: CYP26B1 (115461257); cytochrome P450 family 26 subfamily C: CYP26C1 (115470108).
* Retinal <=> Retinoate. Retinal + Oxygen + H2O <=> Retinoate + Hydrogen peroxide (R02125, EC 1.2.3.1). Catalysed by aldehyde oxidase: 115474517, 115474518, 115474520.
* Links Retinol and Retinyl ester. Acyl-CoA + Retinol <=> CoA + Retinyl ester (R02366, EC 2.3.1.76). Catalysed by diacylglycerol O-acyltransferase 1: 115466157, DGAT1.
* Links Retinyl ester and 11-cis-Retinol. Retinyl ester + H2O <=> 11-cis-Retinol + Fatty acid (R08388, EC 3.1.1.64). Catalysed by retinoid isomerohydrolase / lutein isomerase: RPE65 (115472219).
* 11-cis-Retinol <=> 11-cis-Retinyl palmitate. Palmitoyl-CoA + 11-cis-Retinol <=> CoA + 11-cis-Retinyl palmitate (R08381, EC 2.3.1.76). Catalysed by diacylglycerol O-acyltransferase 1: 115466157, DGAT1.
* 11-cis-Retinol <=> 11-cis-Retinyl palmitate. Palmitoylphosphatidylcholine + 11-cis-Retinol <=> 11-cis-Retinyl palmitate + 2-Acyl-sn-glycero-3-phosphocholine (R08389, EC 2.3.1.135). Catalysed by phosphatidylcholine-retinol O-acyltransferase: 115462686, 115462687.
* Retinol <=> Retinal. Retinol + NADP+ <=> Retinal + NADPH + H+ (R08379, EC 1.1.1.300, 1.1.1.-). Catalysed by short-chain dehydrogenase/reductase 3: DHRS3 (115456552); dehydrogenase/reductase SDR family member 4: 115458016; retinol dehydrogenase 8: RDH8 (115464916); retinol dehydrogenase 10: RDH10 (115478250); retinol dehydrogenase 12: 115478225; retinol dehydrogenase 13: RDH13 (115465441).
* Links Retinol and Retinyl ester. Phosphatidylcholine + Retinol <=> 2-Acyl-sn-glycero-3-phosphocholine + Retinyl ester (R08387, EC 2.3.1.135). Catalysed by phosphatidylcholine-retinol O-acyltransferase: 115462686, 115462687.
* CoA <=> Acyl-carrier protein. CoA + Apo-[acyl-carrier protein] <=> Adenosine 3',5'-bisphosphate + Acyl-carrier protein (R01625, EC 2.7.8.-). Catalysed by 4'-phosphopantetheinyl transferase: AASDHPPT (115467875).
* Pantetheine 4'-phosphate <=> Dephospho-CoA. Dephospho-CoA + H2O <=> Pantetheine 4'-phosphate + AMP (R03036, EC 3.6.1.9). Catalysed by ectonucleotide pyrophosphatase/phosphodiesterase family member 1/3: ENPP3 (115465809), ENPP1 (115465810).
* Acetyl-CoA <=> Malonyl-CoA. Malonyl-CoA <=> Acetyl-CoA + CO2 (R00233, EC 4.1.1.9). Catalysed by malonyl-CoA decarboxylase: MLYCD (115470907).
* Malonyl-CoA <=> Very-long-chain 3-oxoacyl-CoA. Very-long-chain acyl-CoA + Malonyl-CoA <=> Very-long-chain 3-oxoacyl-CoA + CO2 + CoA (R10825, EC 2.3.1.199). Catalysed by elongation of very long chain fatty acids protein 6: ELOVL6, 115470328; elongation of very long chain fatty acids protein 2: ELOVL2 (115475348); elongation of very long chain fatty acids protein 5: ELOVL5 (115467200); elongation of very long chain fatty acids protein 1: ELOVL1 (115471730); elongation of very long chain fatty acids protein 4: ELOVL4 (115465227); elongation of very long chain fatty acids protein 7: ELOVL7 (115463008).
* Acetoacetyl-CoA <=> Acetoacetate. Succinyl-CoA + Acetoacetate <=> Succinate + Acetoacetyl-CoA (R00410, EC 2.8.3.5). Catalysed by 3-oxoacid CoA-transferase: OXCT1 (115462963).
* Acetoacetyl-CoA <=> Acetoacetate. ATP + Acetoacetate + CoA <=> AMP + Diphosphate + Acetoacetyl-CoA (R01357, EC 6.2.1.16). Catalysed by acetoacetyl-CoA synthetase: AACS (115480580).
* Cholesterol <=> Cholesterol sulfate. Cholesterol + 3'-Phosphoadenylyl sulfate <=> Cholesterol sulfate + Adenosine 3',5'-bisphosphate (R08977, EC 2.8.2.2). Catalysed by alcohol sulfotransferase: 115466512, 115466517, 115466519, 115466520, 115466521, 115466522.
* Cholesterol <=> 7-Dehydrocholesterol. Cholesterol + Oxygen + NADH + H+ <=> 7-Dehydrocholesterol + NAD+ + 2 H2O (R11007, EC 1.14.19.21). Catalysed by cholesterol 7-desaturase: 115472163.
* Cholesterol <=> 7-Dehydrocholesterol. Cholesterol + Oxygen + NADPH + H+ <=> 7-Dehydrocholesterol + NADP+ + 2 H2O (R11008, EC 1.14.19.21). Catalysed by cholesterol 7-desaturase: 115472163.
* 3alpha,7alpha-Dihydroxy-5beta-cholestane <=> 3alpha,7alpha,12alpha-Trihydroxy-5beta-cholestane. 3alpha,7alpha-Dihydroxy-5beta-cholestane + [Reduced NADPH---hemoprotein reductase] + Oxygen <=> 3alpha,7alpha,12alpha-Trihydroxy-5beta-cholestane + [Oxidized NADPH---hemoprotein reductase] + H2O (R07204, EC 1.14.14.139). Catalysed by sterol 12-alpha-hydroxylase: 115466283, 115466290, 115466320, 115466327, 115466341, CYP8B1.
* Episterol <=> 5,7,24(28)-Ergostatrienol. Episterol + 2 Ferrocytochrome b5 + Oxygen + 2 H+ <=> 5,7,24(28)-Ergostatrienol + 2 Ferricytochrome b5 + 2 H2O (R07505). Catalysed by Delta7-sterol 5-desaturase: SC5D.
* 24-Methylenecholesterol <=> 24-epi-Campesterol. 24-Methylenecholesterol + NADPH + H+ <=> 24-epi-Campesterol + NADP+ (R11096, EC 1.3.1.-). Catalysed by Delta24-sterol reductase: 115458962, DHCR24.
* beta-Alanine <=> beta-Alanyl-L-lysine. ATP + L-Lysine + beta-Alanine <=> ADP + Orthophosphate + beta-Alanyl-L-lysine (R00910, EC 6.3.2.11). Catalysed by carnosine synthase: CARNS1 (115456520).
* beta-Alanine <=> Carnosine. ATP + L-Histidine + beta-Alanine <=> ADP + Orthophosphate + Carnosine (R01164, EC 6.3.2.11). Catalysed by carnosine synthase: CARNS1.
* Carnosine <=> beta-Alanyl-N(pi)-methyl-L-histidine. S-Adenosyl-L-methionine + Carnosine <=> S-Adenosyl-L-homocysteine + beta-Alanyl-N(pi)-methyl-L-histidine (R02144, EC 2.1.1.22). Catalysed by carnosine N-methyltransferase: CARNMT1 (115463325).
* beta-Alanine <=> Carnosine. Carnosine + H2O <=> beta-Alanine + L-Histidine (R01166, EC 3.4.13.18, 3.4.13.20). Catalysed by beta-Ala-His dipeptidase: 115475709; cytosolic nonspecific dipeptidase: 115475702.
* beta-Alanine + N(pi)-Methyl-L-histidine <=> beta-Alanyl-N(pi)-methyl-L-histidine. ATP + N(pi)-Methyl-L-histidine + beta-Alanine <=> ADP + Orthophosphate + beta-Alanyl-N(pi)-methyl-L-histidine (R03286, EC 6.3.2.11). Catalysed by carnosine synthase: CARNS1.
* beta-Alanine + N(pi)-Methyl-L-histidine <=> beta-Alanyl-N(pi)-methyl-L-histidine. beta-Alanyl-N(pi)-methyl-L-histidine + H2O <=> beta-Alanine + N(pi)-Methyl-L-histidine (R03288, EC 3.4.13.20). Catalysed by beta-Ala-His dipeptidase: 115475709.
* 3-Oxopropanoate <=> beta-Alanine. beta-Alanine + 2-Oxoglutarate <=> 3-Oxopropanoate + L-Glutamate (R00908, EC 2.6.1.19). Catalysed by 4-aminobutyrate aminotransferase / (S)-3-amino-2-methylpropionate transaminase: ABAT.
* Propanoyl-CoA <=> (S)-Methylmalonyl-CoA. (S)-Methylmalonyl-CoA <=> Propanoyl-CoA + CO2 (R00923, EC 4.1.1.-). Catalysed by ethylmalonyl-CoA/methylmalonyl-CoA decarboxylase: ECHDC1 (115465960), 115465961.
* Methylmalonate <=> (R)-Methylmalonyl-CoA. Methylmalonate + CoA + ATP <=> (R)-Methylmalonyl-CoA + AMP + Diphosphate (R03383, EC 6.2.1.-). Catalysed by malonyl-CoA/methylmalonyl-CoA synthetase: 115459023, ACSF3 (115470954).
* Propanoyl-CoA <=> 2-Methylacetoacetyl-CoA. Propanoyl-CoA + Acetyl-CoA <=> CoA + 2-Methylacetoacetyl-CoA (R00927, EC 2.3.1.16). Catalysed by acetyl-CoA acyltransferase 2: 115462877; acetyl-CoA acyltransferase: HADHB; acetyl-CoA acyltransferase 1: ACAA1.
* Propanoyl-CoA <=> Enzyme N6-(S-propyldihydrolipoyl)lysine. Propanoyl-CoA + Enzyme N6-(dihydrolipoyl)lysine <=> CoA + Enzyme N6-(S-propyldihydrolipoyl)lysine (R10998, EC 2.3.1.168). Catalysed by 2-oxoisovalerate dehydrogenase E2 component (dihydrolipoyl transacylase): DBT.
* 2,5-Dichloro-4-oxohex-2-enedioate <=> 2,5-Dichloro-carboxymethylenebut-2-en-4-olide. 2,5-Dichloro-carboxymethylenebut-2-en-4-olide + H2O <=> 2,5-Dichloro-4-oxohex-2-enedioate (R06835, EC 3.1.1.45). Catalysed by carboxymethylenebutenolidase: 115471522, 115471583.
* L-Glutamate <=> L-Glutamine. L-Glutamine + H2O <=> L-Glutamate + Ammonia (R00256, EC 3.5.1.2, 6.3.5.5). Catalysed by glutaminase: GLS2 (115465883), GLS (115473841); carbamoyl-phosphate synthase / aspartate carbamoyltransferase / dihydroorotase: CAD.
* 2-Oxoglutaramate <=> 2-Oxoglutarate. 2-Oxoglutaramate + H2O <=> 2-Oxoglutarate + Ammonia (R00269, EC 3.5.1.3). Catalysed by omega-amidase: NIT2 (115470682).
* L-Glutamate <=> (S)-1-Pyrroline-5-carboxylate. (S)-1-Pyrroline-5-carboxylate + NAD+ + 2 H2O <=> L-Glutamate + NADH + H+ (R00707, EC 1.2.1.88). Catalysed by 1-pyrroline-5-carboxylate dehydrogenase: ALDH4A1.
* 2-Oxoglutarate <=> L-Glutamate. L-Glutamate + NAD+ + H2O <=> 2-Oxoglutarate + Ammonia + NADH + H+ (R00243, EC 1.4.1.3). Catalysed by glutamate dehydrogenase (NAD(P)+): GLUD1.
